photorespiration in an organism or community that the file does not name
Subsystem of Model Exported from COBRA Toolbox (emilpaulitz/PCM), a genome-scale metabolic model of an organism or community that the file does not name. It holds 8 reactions and 26 genes.

1. (S)-malate:NAD+ oxidoreductase, EC 1.1.1.37
   NAD+ + Malate ⇌ NADH + Oxaloacetate + H+, proton  (chloroplast)
   Genes: LOC107769200 or LOC107783258 or LOC107788327 or LOC107791360 or LOC107821463

2. dihydrolipoylprotein:NAD+ oxidoreductase, EC 1.8.1.4
   NAD+ + (R)-N6-dihydrolipoyl-L-lysyl-(protein) ⇌ NADH + H+, proton + (R)-N6-lipoyl-L-lysyl-[protein]  (chloroplast)
   Genes: (lcl_NW_015910174.1_prot_XP_016460262.1_53694 or lcl_NW_015910174.1_prot_XP_016460263.1_53695 or lcl_NW_015910174.1_prot_XP_016460264.1_53696 or lcl_NW_015941866.1_prot_XP_016485574.1_76489 or lcl_NW_015941866.1_prot_XP_016485575.1_76490) and (lcl_NW_015806672.1_prot_XP_016494482.1_8890 or lcl_NW_015827057.1_prot_XP_016502929.1_16519 or lcl_NW_015936778.1_prot_XP_016482274.1_73518) and (lcl_NW_015895534.1_prot_XP_016447704.1_42435 or lcl_NW_015940529.1_prot_XP_016484703.1_75693) and (lcl_NW_015798290.1_prot_XP_016459455.1_5259 or lcl_NW_015906973.1_prot_XP_016457120.1_50881)

3. 5,10-Methylenetetrahydrofolate:glycine hydroxymethyltransferase, EC 2.1.2.1
   H2O, water + Glycine + 5,10-Methylenetetrahydrofolate ⇌ Serine + 5,6,7,8-Tetrahydrofolate  (chloroplast)
   Genes: LOC107779841 or lcl_NW_015931685.1_prot_XP_016478433.1_70072

4. glycerate transporter
   Glycerate [chloroplast] ⇌ D-glycerate [cytosol] + photorespiration exchange constraint [chloroplast]

5. glycolate transporter
   Glycolate [chloroplast] ⇌ Glycolate [cytosol] + photorespiration exchange constraint [chloroplast]

6. GCEA kinase, EC 2.7.1.31
   Adenosine 5-triphosphate + Glycerate → Adenosine 5-diphosphate + H+, proton + 3-Phosphoglycerate  (chloroplast)

7. RuBisCO, EC 4.1.1.39
   O2, oxygen + Ribulose 1,5-bisphosphate + 3 rubisco carboxylation/oxygenation constraint → 2 H+, proton + 3-Phosphoglycerate + 2-Phosphoglycolate  (chloroplast)
   Genes: ((lcl_NC_001879.2_prot_NP_054507.1_33 or lcl_NC_001879.2_prot_NP_054507.1_84034 or lcl_NW_015922619.1_prot_XP_016471368.1_63718) and At1g67090) or ((lcl_NC_001879.2_prot_NP_054507.1_33 or lcl_NC_001879.2_prot_NP_054507.1_84034 or lcl_NW_015922619.1_prot_XP_016471368.1_63718) and At5g38410) or ((lcl_NC_001879.2_prot_NP_054507.1_33 or lcl_NC_001879.2_prot_NP_054507.1_84034 or lcl_NW_015922619.1_prot_XP_016471368.1_63718) and At5g38420) or ((lcl_NC_001879.2_prot_NP_054507.1_33 or lcl_NC_001879.2_prot_NP_054507.1_84034 or lcl_NW_015922619.1_prot_XP_016471368.1_63718) and At5g38430)

8. 2-phosphoglycolate phosphohydrolase, EC 3.1.3.18
   H2O, water + 2-Phosphoglycolate → Orthophosphate + Glycolate  (chloroplast)